A KEGG organism pathway
Organism: Helicobacter pylori 35A (Prokaryotes > Bacteria > Campylobacterota > Helicobacter) (part 2 of 2)
The steps and any description are KEGG's general ones. This genome's genes are matched to them by orthology.

## Further reactions
  trans,trans-Farnesyl diphosphate <=> all-trans-Octaprenyl diphosphate. trans,trans-Farnesyl diphosphate + 5 Isopentenyl diphosphate <=> all-trans-Octaprenyl diphosphate + 5 Diphosphate (R09248, EC 2.5.1.90). Catalysed by octaprenyl-diphosphate synthase: HMPREF4655_20484.
  Acyl-carrier protein + Malonyl-CoA <=> Malonyl-[acyl-carrier protein]. Malonyl-CoA + Acyl-carrier protein <=> CoA + Malonyl-[acyl-carrier protein] (R01626, EC 2.3.1.39). Catalysed by [acyl-carrier-protein] S-malonyltransferase: fabD (HMPREF4655_20364).
  Acetyl-CoA <=> Malonyl-CoA. ATP + Acetyl-CoA + HCO3- <=> ADP + Orthophosphate + Malonyl-CoA (R00742, EC 6.4.1.2). Catalysed by acetyl-CoA carboxylase, biotin carboxylase subunit: accC (HMPREF4655_21275); acetyl-CoA carboxylase carboxyl transferase subunit alpha: accA (HMPREF4655_21043); acetyl-CoA carboxylase carboxyl transferase subunit beta: accD (HMPREF4655_21183); acetyl-CoA carboxylase biotin carboxyl carrier protein: accB (HMPREF4655_21274).
  Acetate <=> Acetyl-CoA. ATP + Acetate + CoA <=> AMP + Diphosphate + Acetyl-CoA (R00235, EC 6.2.1.1). Catalysed by acetyl-CoA synthetase: acsA (HMPREF4655_20646).
  Malonyl-CoA <=> Dodecanoyl-[acyl-carrier protein]. Malonyl-CoA + Acetyl-CoA <=> Dodecanoyl-[acyl-carrier protein] (R11671). Catalysed by 3-oxoacyl-[acyl-carrier protein] reductase: fabG (HMPREF4655_21040); enoyl-[acyl-carrier protein] reductase I: HMPREF4655_20435; [acyl-carrier-protein] S-malonyltransferase: fabD.
  L-Aspartate <=> Oxaloacetate. L-Aspartate + 2-Oxoglutarate <=> Oxaloacetate + L-Glutamate (R00355, EC 2.6.1.1). Catalysed by aspartate aminotransferase: HMPREF4655_20926.
  Pyruvate <=> Phosphoenolpyruvate. ATP + Pyruvate + H2O <=> AMP + Phosphoenolpyruvate + Orthophosphate (R00199, EC 2.7.9.2). Catalysed by pyruvate, water dikinase: ppsA (HMPREF4655_20335).
  Pyruvate <=> Acetyl-CoA. 2 Reduced ferredoxin + Acetyl-CoA + CO2 + 2 H+ <=> 2 Oxidized ferredoxin + Pyruvate + CoA (R01196, EC 1.2.7.1, 1.2.7.11). Catalysed by pyruvate ferredoxin oxidoreductase alpha subunit: porA (HMPREF4655_21299); pyruvate ferredoxin oxidoreductase beta subunit: HMPREF4655_21300; pyruvate ferredoxin oxidoreductase delta subunit: porD (HMPREF4655_21298); pyruvate ferredoxin oxidoreductase gamma subunit: HMPREF4655_21297; 2-oxoglutarate/2-oxoacid ferredoxin oxidoreductase subunit alpha: oorA (HMPREF4655_21011); 2-oxoglutarate/2-oxoacid ferredoxin oxidoreductase subunit beta: oorB (HMPREF4655_21010).
  4-Coumarate <=> 4-Hydroxystyrene. 4-Coumarate <=> 4-Hydroxystyrene + CO2 (R02952, EC 4.1.1.102). Catalysed by flavin prenyltransferase: HMPREF4655_20074.
  L-Tyrosine <=> 3-(4-Hydroxyphenyl)pyruvate. L-Tyrosine + 2-Oxoglutarate <=> 3-(4-Hydroxyphenyl)pyruvate + L-Glutamate (R00734, EC 2.6.1.1). Catalysed by aspartate aminotransferase: HMPREF4655_20926.
  Dimethylallyl diphosphate <=> tRNA containing 6-isopentenyladenosine. Dimethylallyl diphosphate + tRNA adenine <=> Diphosphate + tRNA containing 6-isopentenyladenosine (R01122, EC 2.5.1.75). Catalysed by tRNA dimethylallyltransferase: miaA (HMPREF4655_20007).
  Dimethylallyl diphosphate <=> 1-Hydroxy-2-methyl-2-butenyl 4-diphosphate. Dimethylallyl diphosphate + 2 Oxidized ferredoxin + H2O <=> 1-Hydroxy-2-methyl-2-butenyl 4-diphosphate + 2 Reduced ferredoxin + 2 H+ (R08210, EC 1.17.7.4). Catalysed by 4-hydroxy-3-methylbut-2-en-1-yl diphosphate reductase: ispH.
  Chorismate <=> 3-[(1-Carboxyvinyl)oxy]benzoate. Chorismate <=> 3-[(1-Carboxyvinyl)oxy]benzoate + H2O (R10666, EC 4.2.1.151). Catalysed by chorismate dehydratase: HMPREF4655_20821.
  3-[(1-Carboxyvinyl)oxy]benzoate <=> 6-Amino-6-deoxyfutalosine. S-Adenosyl-L-methionine + 3-[(1-Carboxyvinyl)oxy]benzoate + H2O <=> 6-Amino-6-deoxyfutalosine + L-Methionine + HCO3- (R10667, EC 2.5.1.120). Catalysed by aminodeoxyfutalosine synthase: HMPREF4655_20946.
  6-Amino-6-deoxyfutalosine <=> Dehypoxanthine futalosine. 6-Amino-6-deoxyfutalosine + H2O <=> Dehypoxanthine futalosine + Adenine (R10668, EC 3.2.2.30). Catalysed by adenosylhomocysteine/aminodeoxyfutalosine nucleosidase: mtnN (HMPREF4655_20365).
  Dehypoxanthine futalosine <=> Cyclic dehypoxanthine futalosine. Dehypoxanthine futalosine + S-Adenosyl-L-methionine <=> Cyclic dehypoxanthine futalosine + 5'-Deoxyadenosine + L-Methionine (R08588, EC 1.21.98.1). Catalysed by cyclic dehypoxanthinyl futalosine synthase: HMPREF4655_20944.
  Cyclic dehypoxanthine futalosine <=> 1,4-Dihydroxy-6-naphthoate. Cyclic dehypoxanthine futalosine <=> 1,4-Dihydroxy-6-naphthoate + Glycerone (R08589, EC 4.1.99.29). Catalysed by 5,8-dihydroxy-2-naphthoate synthase: HMPREF4655_20395.
  6-Amino-6-deoxyfutalosine <=> Futalosine. 6-Amino-6-deoxyfutalosine + H2O <=> Futalosine + Ammonia (R10695, EC 3.5.4.40). Catalysed by aminodeoxyfutalosine deaminase: HMPREF4655_20509.
  2-Oxoglutarate <=> Succinyl-CoA. 2 Reduced ferredoxin + Succinyl-CoA + CO2 + 2 H+ <=> 2 Oxidized ferredoxin + 2-Oxoglutarate + CoA (R01197, EC 1.2.7.11, 1.2.7.3). Catalysed by 2-oxoglutarate/2-oxoacid ferredoxin oxidoreductase subunit alpha: oorA; 2-oxoglutarate/2-oxoacid ferredoxin oxidoreductase subunit beta: oorB; 2-oxoglutarate ferredoxin oxidoreductase subunit delta: oorD (HMPREF4655_21012); 2-oxoglutarate ferredoxin oxidoreductase subunit gamma: oorC (HMPREF4655_21009).
  Uroporphyrinogen I <=> Coproporphyrinogen I. Uroporphyrinogen I <=> Coproporphyrinogen I + 4 CO2 (R04972, EC 4.1.1.37). Catalysed by uroporphyrinogen decarboxylase: hemE.
  Heme <=> Biliverdin-IX-delta. Heme + 3 Reduced acceptor + 3 Oxygen <=> Biliverdin-IX-delta + CO + Fe2+ + 3 Acceptor + 3 H2O (R11816, EC 1.14.99.58). Catalysed by heme oxygenase (biliverdin-IX-beta and delta-forming): HMPREF4655_20559.
  3-Phospho-D-glycerate <=> 3-Phospho-D-glyceroyl phosphate. ATP + 3-Phospho-D-glycerate <=> ADP + 3-Phospho-D-glyceroyl phosphate (R01512, EC 2.7.2.3). Catalysed by phosphoglycerate kinase: pgk (HMPREF4655_20271).
  3-Phospho-D-glycerate <=> 3-Phosphonooxypyruvate. 3-Phospho-D-glycerate + NAD+ <=> 3-Phosphonooxypyruvate + NADH + H+ (R01513, EC 1.1.1.95). Catalysed by D-3-phosphoglycerate dehydrogenase / 2-oxoglutarate reductase: serA (HMPREF4655_21247).
  L-Serine <=> Pyruvate. L-Serine <=> Pyruvate + Ammonia (R00220, EC 4.3.1.17). Catalysed by L-serine dehydratase: HMPREF4655_20375.
  L-Serine <=> O-Phospho-L-serine. O-Phospho-L-serine + H2O <=> L-Serine + Orthophosphate (R00582, EC 3.1.3.3). Catalysed by phosphoserine phosphatase: serB (HMPREF4655_20948).
  L-Cystathionine <=> L-Homocysteine. L-Cystathionine + H2O <=> L-Homocysteine + Ammonia + Pyruvate (R01286, EC 4.4.1.13). Catalysed by cysteine-S-conjugate beta-lyase: metC (HMPREF4655_20348).
  2-Oxo-5-methylthiopentanoic acid <=> Homomethionine. 2-Oxo-5-methylthiopentanoic acid + L-Amino acid <=> Homomethionine + 2-Oxo acid (R08622, EC 2.6.1.-). Catalysed by branched-chain amino acid aminotransferase: ilvE.
  2-Phospho-D-glycerate <=> Phosphoenolpyruvate. 2-Phospho-D-glycerate <=> Phosphoenolpyruvate + H2O (R00658, EC 4.2.1.11). Catalysed by enolase 1/2/3: eno (HMPREF4655_20397).
  2-Phospho-D-glycerate <=> 3-Phospho-D-glycerate (R01518, EC 5.4.2.12). Catalysed by 2,3-bisphosphoglycerate-independent phosphoglycerate mutase: gpmI (HMPREF4655_21208).
  Ammonia <=> L-Glutamine. L-Glutamine + H2O <=> L-Glutamate + Ammonia (R00256, EC 6.3.5.5). Catalysed by carbamoyl-phosphate synthase large subunit: carB; carbamoyl-phosphate synthase small subunit: carA.
  L-Proline <=> (S)-1-Pyrroline-5-carboxylate. L-Proline + NAD+ <=> (S)-1-Pyrroline-5-carboxylate + NADH + H+ (R01248, EC 1.5.1.2). Catalysed by pyrroline-5-carboxylate reductase: proC (HMPREF4655_21347).
  L-Proline <=> (S)-1-Pyrroline-5-carboxylate. L-Proline + NADP+ <=> (S)-1-Pyrroline-5-carboxylate + NADPH + H+ (R01251, EC 1.5.1.2). Catalysed by pyrroline-5-carboxylate reductase: proC.
  L-Proline <=> (S)-1-Pyrroline-5-carboxylate. L-Proline + Quinone <=> (S)-1-Pyrroline-5-carboxylate + Hydroquinone (R01253, EC 1.5.5.2). Catalysed by RHH-type transcriptional regulator, proline utilization regulon repressor / proline dehydrogenase / delta 1-pyrroline-5-carboxylate dehydrogenase: HMPREF4655_20277.
  Phosphatidate <=> CDP-diacylglycerol. CDP-diacylglycerol + H2O <=> CMP + Phosphatidate (R01797, EC 3.6.1.26). Catalysed by CDP-diacylglycerol pyrophosphatase: cdh (HMPREF4655_20725).
  CDP-diacylglycerol <=> Phosphatidylserine. CDP-diacylglycerol + L-Serine <=> CMP + Phosphatidylserine (R01800, EC 2.7.8.8). Catalysed by CDP-diacylglycerol---serine O-phosphatidyltransferase: pssA (HMPREF4655_20621).
  Phosphatidylserine <=> Phosphatidylethanolamine. Phosphatidylserine <=> Phosphatidylethanolamine + CO2 (R02055, EC 4.1.1.65). Catalysed by phosphatidylserine decarboxylase: psd (HMPREF4655_20257).
  Phosphatidate <=> CDP-diacylglycerol. CTP + Phosphatidate <=> Diphosphate + CDP-diacylglycerol (R01799, EC 2.7.7.41). Catalysed by phosphatidate cytidylyltransferase: cdsA (HMPREF4655_20456).
  Phosphatidate <=> 1-Acyl-sn-glycerol 3-phosphate. Phosphatidate + CoA <=> 1-Acyl-sn-glycerol 3-phosphate + Acyl-CoA (R02241, EC 2.3.1.51). Catalysed by 1-acyl-sn-glycerol-3-phosphate acyltransferase: HMPREF4655_20268.
  1,2-Diacyl-sn-glycerol <=> Phosphatidate. ATP + 1,2-Diacyl-sn-glycerol <=> ADP + Phosphatidate (R02240, EC 2.7.1.107). Catalysed by diacylglycerol kinase (ATP): HMPREF4655_20903.
  Phosphatidylcholine <=> (9Z,12Z,15Z)-Octadecatrienoic acid. Phosphatidylcholine + H2O <=> 1-Acyl-sn-glycero-3-phosphocholine + (9Z,12Z,15Z)-Octadecatrienoic acid (R07859, EC 3.1.1.4). Catalysed by phospholipase A1/A2: HMPREF4655_21105.
  Phosphatidylcholine <=> (9Z,12Z,15Z)-Octadecatrienoic acid. Phosphatidylcholine + H2O <=> 2-Acyl-sn-glycero-3-phosphocholine + (9Z,12Z,15Z)-Octadecatrienoic acid (R07860, EC 3.1.1.32). Catalysed by phospholipase A1/A2: HMPREF4655_21105.
  ADP <=> ATP. ATP + NDP <=> ADP + Nucleoside triphosphate (R00331, EC 2.7.4.6). Catalysed by nucleoside-diphosphate kinase: HMPREF4655_20438.
  S-Adenosylmethioninamine + Putrescine <=> Spermidine. S-Adenosylmethioninamine + Putrescine <=> 5'-Methylthioadenosine + Spermidine (R01920, EC 2.5.1.16). Catalysed by spermidine synthase: speE (HMPREF4655_20763).
  sn-Glycerol 3-phosphate <=> Glycerone phosphate. sn-Glycerol 3-phosphate + NAD+ <=> Glycerone phosphate + NADH + H+ (R00842, EC 1.1.1.94). Catalysed by glycerol-3-phosphate dehydrogenase (NAD(P)+): gpsA (HMPREF4655_21194).
  sn-Glycerol 3-phosphate <=> Glycerone phosphate. sn-Glycerol 3-phosphate + NADP+ <=> Glycerone phosphate + NADPH + H+ (R00844, EC 1.1.1.94). Catalysed by glycerol-3-phosphate dehydrogenase (NAD(P)+): gpsA.
  sn-Glycerol 3-phosphate <=> 1-Acyl-sn-glycerol 3-phosphate. Acyl phosphate + sn-Glycerol 3-phosphate <=> 1-Acyl-sn-glycerol 3-phosphate + Orthophosphate (R12241, EC 2.3.1.275). Catalysed by acyl phosphate:glycerol-3-phosphate acyltransferase: plsY (HMPREF4655_20106).
  D-Ribulose 5-phosphate <=> D-Xylulose 5-phosphate (R01529, EC 5.1.3.1). Catalysed by ribulose-phosphate 3-epimerase: rpe (HMPREF4655_20147).
  2-Polyprenyl-6-methoxy-1,4-benzoquinone <=> 2-Polyprenyl-3-methyl-6-methoxy-1,4-benzoquinone. 2-Polyprenyl-6-methoxy-1,4-benzoquinone + S-Adenosyl-L-methionine <=> 2-Polyprenyl-3-methyl-6-methoxy-1,4-benzoquinone + S-Adenosyl-L-homocysteine (R08774). Catalysed by demethylmenaquinone methyltransferase / 2-methoxy-6-polyprenyl-1,4-benzoquinol methylase: ubiE.
  D-Fructose 1,6-bisphosphate <=> Glycerone phosphate + D-Glyceraldehyde 3-phosphate (R01068, EC 4.1.2.13). Catalysed by fructose-bisphosphate aldolase, class II: fba (HMPREF4655_20418).
  D-Glyceraldehyde 3-phosphate <=> Glycerone phosphate (R01015, EC 5.3.1.1). Catalysed by triosephosphate isomerase (TIM): tpiA (HMPREF4655_20434).
  D-Glyceraldehyde 3-phosphate <=> 3-Phospho-D-glyceroyl phosphate. D-Glyceraldehyde 3-phosphate + Orthophosphate + NAD+ <=> 3-Phospho-D-glyceroyl phosphate + NADH + H+ (R01061, EC 1.2.1.12). Catalysed by glyceraldehyde 3-phosphate dehydrogenase (phosphorylating): gap (HMPREF4655_20270), gap (HMPREF4655_21154).
  D-Glyceraldehyde 3-phosphate + D-Fructose 6-phosphate <=> D-Erythrose 4-phosphate + D-Xylulose 5-phosphate. D-Fructose 6-phosphate + D-Glyceraldehyde 3-phosphate <=> D-Erythrose 4-phosphate + D-Xylulose 5-phosphate (R01067, EC 2.2.1.1). Catalysed by transketolase: tkt (HMPREF4655_20604).
  D-Glyceraldehyde 3-phosphate + Sedoheptulose 7-phosphate <=> D-Xylulose 5-phosphate + D-Ribose 5-phosphate. Sedoheptulose 7-phosphate + D-Glyceraldehyde 3-phosphate <=> D-Ribose 5-phosphate + D-Xylulose 5-phosphate (R01641, EC 2.2.1.1). Catalysed by transketolase: tkt.
  D-Ribose 5-phosphate <=> 5-Phospho-alpha-D-ribose 1-diphosphate. ATP + D-Ribose 5-phosphate <=> AMP + 5-Phospho-alpha-D-ribose 1-diphosphate (R01049, EC 2.7.6.1). Catalysed by ribose-phosphate pyrophosphokinase: prs (HMPREF4655_20858).
  D-Ribose 5-phosphate <=> D-Ribulose 5-phosphate (R01056, EC 5.3.1.6). Catalysed by ribose 5-phosphate isomerase B: rpiB (HMPREF4655_21027).
  D-Glyceraldehyde 3-phosphate + Sedoheptulose 7-phosphate <=> D-Erythrose 4-phosphate + D-Fructose 6-phosphate. Sedoheptulose 7-phosphate + D-Glyceraldehyde 3-phosphate <=> D-Erythrose 4-phosphate + D-Fructose 6-phosphate (R08575, EC 2.2.1.2). Catalysed by transaldolase: tal (HMPREF4655_20093).
  D-Fructose 6-phosphate <=> D-Fructose 1,6-bisphosphate. D-Fructose 1,6-bisphosphate + H2O <=> D-Fructose 6-phosphate + Orthophosphate (R00762, EC 3.1.3.11). Catalysed by fructose-1,6-bisphosphatase I: fbp (HMPREF4655_20148).
  Indole <=> L-Tryptophan. L-Serine + Indole <=> L-Tryptophan + H2O (R00674, EC 4.2.1.20). Catalysed by tryptophan synthase alpha chain: trpA; tryptophan synthase beta chain: trpB.
  L-Arginine <=> Urea + L-Ornithine. L-Arginine + H2O <=> L-Ornithine + Urea (R00551, EC 3.5.3.1). Catalysed by arginase: rocF (HMPREF4655_20134).
  L-Arginine <=> Agmatine. L-Arginine <=> Agmatine + CO2 (R00566, EC 4.1.1.19). Catalysed by arginine decarboxylase: speA (HMPREF4655_21222).
  Agmatine <=> N-Carbamoylputrescine. Agmatine + H2O <=> N-Carbamoylputrescine + Ammonia (R01416, EC 3.5.3.12). Catalysed by agmatine deiminase: HMPREF4655_21533.
  Agmatine <=> N1-[(S)-3-amino-3-carboxypropyl]agmatine. N1-[(S)-3-amino-3-carboxypropyl]agmatine + NADP+ + H2O <=> Agmatine + L-Aspartate 4-semialdehyde + NADPH + H+ (R13291, EC 1.5.1.55). Catalysed by carboxyaminopropylagmatine dehydrogenase: LYS1 (HMPREF4655_20104).
  N1-[(S)-3-amino-3-carboxypropyl]agmatine <=> N1-(3-Aminopropyl)agmatine. N1-[(S)-3-amino-3-carboxypropyl]agmatine <=> N1-(3-Aminopropyl)agmatine + CO2 (R13284, EC 4.1.1.127). Catalysed by carboxyaminopropylagmatine decarboxylase: nspC (HMPREF4655_20224).
  Prephenate <=> 3-(4-Hydroxyphenyl)pyruvate. Prephenate + NAD+ <=> 3-(4-Hydroxyphenyl)pyruvate + CO2 + NADH + H+ (R01728, EC 1.3.1.12). Catalysed by prephenate dehydrogenase: HMPREF4655_20231.
  Isocitrate <=> Oxalosuccinate. Isocitrate + NADP+ <=> Oxalosuccinate + NADPH + H+ (R01899, EC 1.1.1.42). Catalysed by isocitrate dehydrogenase: icd (HMPREF4655_21554).
  Oxalosuccinate <=> 2-Oxoglutarate. Oxalosuccinate <=> 2-Oxoglutarate + CO2 (R00268, EC 1.1.1.42). Catalysed by isocitrate dehydrogenase: icd.
  (S)-Malate <=> Oxaloacetate. (S)-Malate + Quinone <=> Oxaloacetate + Hydroquinone (R00361, EC 1.1.5.4). Catalysed by malate dehydrogenase (quinone): mqo (HMPREF4655_20315).
  (S)-Malate <=> Fumarate. (S)-Malate <=> Fumarate + H2O (R01082, EC 4.2.1.2). Catalysed by fumarate hydratase, class II: fumC (HMPREF4655_21515).
  D-Glucose 1-phosphate <=> alpha-D-Glucose 6-phosphate (R00959, EC 5.4.2.2). Catalysed by phosphomannomutase / phosphoglucomutase: HMPREF4655_21467.
  alpha-D-Glucose 6-phosphate <=> beta-D-Glucose 6-phosphate (R02739, EC 5.3.1.9). Catalysed by glucose-6-phosphate isomerase: pgi (HMPREF4655_21357).
  beta-D-Glucose 6-phosphate <=> D-Glucono-1,5-lactone 6-phosphate. beta-D-Glucose 6-phosphate + NADP+ <=> D-Glucono-1,5-lactone 6-phosphate + NADPH + H+ (R02736, EC 1.1.1.363, 1.1.1.49). Catalysed by glucose-6-phosphate 1-dehydrogenase: zwf (HMPREF4655_21290).
  D-Glucono-1,5-lactone 6-phosphate <=> 6-Phospho-D-gluconate. D-Glucono-1,5-lactone 6-phosphate + H2O <=> 6-Phospho-D-gluconate (R02035, EC 3.1.1.31). Catalysed by 6-phosphogluconolactonase: pgl (HMPREF4655_21291).
  beta-D-Glucose 6-phosphate <=> D-Glucono-1,5-lactone 6-phosphate. beta-D-Glucose 6-phosphate + NAD+ <=> D-Glucono-1,5-lactone 6-phosphate + NADH + H+ (R10907, EC 1.1.1.363). Catalysed by glucose-6-phosphate 1-dehydrogenase: zwf.
  alpha-D-Glucose 6-phosphate <=> beta-D-Fructose 6-phosphate (R02740, EC 5.3.1.9). Catalysed by glucose-6-phosphate isomerase: pgi.
  alpha-D-Glucose 6-phosphate <=> D-Fructose 6-phosphate (R13199, EC 5.3.1.9). Catalysed by glucose-6-phosphate isomerase: pgi.
  D-Glucose 1-phosphate <=> D-Glucose 6-phosphate (R08639, EC 5.4.2.2). Catalysed by phosphomannomutase / phosphoglucomutase: HMPREF4655_21467.
  D-Glucose 6-phosphate <=> D-Glucose. ATP + D-Glucose <=> ADP + D-Glucose 6-phosphate (R00299, EC 2.7.1.2). Catalysed by glucokinase: glk (HMPREF4655_21292).
  D-Glucose 6-phosphate <=> D-Fructose 6-phosphate (R00771, EC 5.3.1.9). Catalysed by glucose-6-phosphate isomerase: pgi.
  Succinate <=> Fumarate. Quinone + Succinate <=> Hydroquinone + Fumarate (R02164, EC 1.3.5.1). Catalysed by succinate dehydrogenase flavoprotein subunit: HMPREF4655_20432; succinate dehydrogenase iron-sulfur subunit: HMPREF4655_20431; succinate dehydrogenase subunit C: HMPREF4655_20433.
  Fe-coproporphyrin III <=> Coproporphyrin III. Fe-coproporphyrin III + 2 H+ <=> Coproporphyrin III + Fe2+ (R11329, EC 4.99.1.9). Catalysed by protoporphyrin/coproporphyrin ferrochelatase: hemH.
  Aminofructose 6-phosphate <=> Iminoerythrose 4-phosphate. Aminofructose 6-phosphate + D-Ribose 5-phosphate <=> Iminoerythrose 4-phosphate + Sedoheptulose 7-phosphate (R06590, EC 2.2.1.1). Catalysed by transketolase: tkt.
  AMP <=> ADP. ATP + AMP <=> 2 ADP (R00127, EC 2.7.4.3). Catalysed by adenylate kinase: HMPREF4655_20983.
  IMP <=> Xanthosine 5'-phosphate. IMP + NAD+ + H2O <=> Xanthosine 5'-phosphate + NADH + H+ (R01130, EC 1.1.1.205). Catalysed by IMP dehydrogenase: guaB (HMPREF4655_20766).
  Xanthosine 5'-phosphate <=> Xanthine. Xanthosine 5'-phosphate + Diphosphate <=> Xanthine + 5-Phospho-alpha-D-ribose 1-diphosphate (R02142, EC 2.4.2.22). Catalysed by xanthine phosphoribosyltransferase: HMPREF4655_20865.
  Xanthosine 5'-phosphate <=> Xanthosine. Xanthosine 5'-phosphate + H2O <=> Xanthosine + Orthophosphate (R02719, EC 3.1.3.5). Catalysed by 5'/3'-nucleotidase: surE (HMPREF4655_21163).
  Xanthosine <=> Xanthine. Xanthosine + Orthophosphate <=> Xanthine + alpha-D-Ribose 1-phosphate (R02297, EC 2.4.2.1). Catalysed by purine-nucleoside phosphorylase: deoD (HMPREF4655_21369).
  L-Asparagine <=> L-Aspartate. L-Asparagine + H2O <=> L-Aspartate + Ammonia (R00485, EC 3.5.1.1). Catalysed by L-asparaginase: HMPREF4655_20883.
  Ethanol <=> Acetaldehyde. Ethanol + NADP+ <=> Acetaldehyde + NADPH + H+ (R00746, EC 1.1.1.2). Catalysed by alcohol dehydrogenase (NADP+): HMPREF4655_21293.
  L-Leucine <=> 4-Methyl-2-oxopentanoate. L-Leucine + 2-Oxoglutarate <=> 4-Methyl-2-oxopentanoate + L-Glutamate (R01090, EC 2.6.1.42). Catalysed by branched-chain amino acid aminotransferase: ilvE.
  beta-D-Glucose <=> beta-D-Glucose 6-phosphate. ATP + beta-D-Glucose <=> ADP + beta-D-Glucose 6-phosphate (R01600, EC 2.7.1.2). Catalysed by glucokinase: glk.
  Apo-[acyl-carrier protein] <=> Acyl-carrier protein. CoA + Apo-[acyl-carrier protein] <=> Adenosine 3',5'-bisphosphate + Acyl-carrier protein (R01625, EC 2.7.8.7). Catalysed by holo-[acyl-carrier protein] synthase: acpS (HMPREF4655_20789).
  alpha-D-Glucose <=> alpha-D-Glucose 6-phosphate. ATP + alpha-D-Glucose <=> ADP + alpha-D-Glucose 6-phosphate (R01786, EC 2.7.1.2). Catalysed by glucokinase: glk.
  5-Phosphoribosylamine <=> 5'-Phosphoribosylglycinamide. ATP + 5-Phosphoribosylamine + Glycine <=> ADP + Orthophosphate + 5'-Phosphoribosylglycinamide (R04144, EC 6.3.4.13). Catalysed by phosphoribosylamine---glycine ligase: purD (HMPREF4655_21409).
  1-(5'-Phosphoribosyl)-5-amino-4-(N-succinocarboxamide)-imidazole <=> 1-(5'-Phosphoribosyl)-5-amino-4-imidazolecarboxamide. 1-(5'-Phosphoribosyl)-5-amino-4-(N-succinocarboxamide)-imidazole <=> Fumarate + 1-(5'-Phosphoribosyl)-5-amino-4-imidazolecarboxamide (R04559, EC 4.3.2.2). Catalysed by adenylosuccinate lyase: purB (HMPREF4655_21301).
  2-Octaprenyl-6-methoxy-1,4-benzoquinone <=> 2-Octaprenyl-3-methyl-6-methoxy-1,4-benzoquinone. 2-Octaprenyl-6-methoxy-1,4-benzoquinone + S-Adenosyl-L-methionine <=> 2-Octaprenyl-3-methyl-6-methoxy-1,4-benzoquinone + S-Adenosyl-L-homocysteine (R04990). Catalysed by demethylmenaquinone methyltransferase / 2-methoxy-6-polyprenyl-1,4-benzoquinol methylase: ubiE.
  UDP-glucose <=> D-Glucose 1-phosphate. UTP + D-Glucose 1-phosphate <=> Diphosphate + UDP-glucose (R00289, EC 2.7.7.9). Catalysed by UTP--glucose-1-phosphate uridylyltransferase: galU (HMPREF4655_20954).

## Other genes on the map
  plsX (HMPREF4655_20441): fatty acid/phospholipid synthesis protein PlsX [K03621; EC 2.3.1.274]
  HMPREF4655_20843: hydrolase, carbon-nitrogen family [K12251; EC 3.5.1.53]

Name of this pathway: Biosynthesis of secondary metabolites - Helicobacter pylori 35A
KEGG pathway hpo01110

## Modules complete in this genome
  Cysteine biosynthesis, serine => cysteine (M00021)
  Shikimate pathway, phosphoenolpyruvate + erythrose-4P => chorismate (M00022)
  Tryptophan biosynthesis, chorismate => tryptophan (M00023)
  Threonine biosynthesis, aspartate => homoserine => threonine (M00018)
  Heme biosynthesis, plants and bacteria, glutamate => heme (M00121)
